Tryptophan metabolism in Escherichia coli EC1738
Subsystem of AGORA2 Escherichia coli EC1738, a genome-scale metabolic model of Escherichia coli EC1738, version 2.01. It holds 18 reactions and 26 genes.

- 5-hydroxy-L-tryptophan + H+ => CO2 + Serotonin in the cytosol. 5-Hydroxy-L-Tryptophan Decarboxy-Lyase (EC 4.1.1.28), encoded by ECEC1738_RS25035 or WP_001005582.1.
- 5-hydroxykynurenine + H+ => 5-Hydroxykynurenamine + CO2 in the cytosol. 5-Hydroxykynurenamine Decarboxy-Lyase (EC 4.1.1.28), encoded by WP_001005582.1 or ECEC1738_RS25035.
- 2 Acetyl-CoA <=> Acetoacetyl-CoA + CoA in the cytosol. Acetyl Coenzyme A C-Acetyltransferase (EC 2.3.1.9), encoded by (ECEC1738_RS10035 or WP_000438736.1 or WP_000531969.1 or ECEC1738_RS02640) or (WP_000656027.1 or ECEC1738_RS07845 or ECEC1738_RS10035 or ECEC1738_RS02640).
- chorismate + L-glutamine => anthranilate + L-glutamate + H+ + Pyruvate in the cytosol. anthranilate synthase (EC 4.1.3.27), encoded by 1005535.3.1986_2_5.peg or 1005535.3.1987_1.peg.
- anthranilate + 5-Phospho-alpha-D-ribose 1-diphosphate => Diphosphate + N-(5-Phospho-D-ribosyl)anthranilate in the cytosol. anthranilate phosphoribosyltransferase (EC 2.4.2.18), encoded by 1005535.3.1986_2_5.peg.
- N-(5-Phospho-D-ribosyl)anthranilate <=> 1-(2-Carboxyphenylamino)-1-deoxy-D-ribulose 5-phosphate in the cytosol. phosphoribosylanthranilate isomerase (EC 5.3.1.24), encoded by 1005535.3.1985_9_6.peg.
- 1-(2-Carboxyphenylamino)-1-deoxy-D-ribulose 5-phosphate + H+ => C-(3-Indolyl)-glycerol 3-phosphate + CO2 + H2O in the cytosol. indole-3-glycerol-phosphate synthase (EC 4.1.1.48), encoded by 1005535.3.1985_9_6.peg.
- C-(3-Indolyl)-glycerol 3-phosphate + L-serine => Glyceraldehyde 3-phosphate + H2O + L-tryptophan in the cytosol. tryptophan synthase (indoleglycerol phosphate) (EC 4.2.1.20), encoded by 1005535.3.1983_10.peg or 1005535.3.1984_11.peg.
- C-(3-Indolyl)-glycerol 3-phosphate <=> Glyceraldehyde 3-phosphate + Indole in the cytosol. (1S,2R)-1-C-(indol-3-yl)glycerol 3-phosphate (EC 4.2.1.20), encoded by (ECEC1738_RS16200 and ECEC1738_RS16195) or ECEC1738_RS21865.
- Indole + L-serine => H2O + L-tryptophan in the cytosol. tryptophan synthase (indole) (EC 4.2.1.122, 4.2.1.20), encoded by (ECEC1738_RS16195 and ECEC1738_RS16200) or ECEC1738_RS21865.
- H+ + L-tryptophan => CO2 + Tryptamine in the cytosol. L-Tryptophan Decarboxy-Lyase (EC 4.1.1.28), encoded by WP_001005582.1 or ECEC1738_RS25035.
- O2 + L-tryptophan => CO2 + H2O + Indole-3-acetamide in the cytosol. Tryptophan 2-monooxygenase (EC 1.13.12.3), no gene assigned.
- H2O + L-tryptophan => Indole + Ammonium + Pyruvate in the cytosol. Tryptophanase (L-tryptophan) irreversible, no gene assigned.
- chorismate + Ammonium => anthranilate + H2O + H+ + Pyruvate in the cytosol. anthranilate synthase 2 (EC 4.1.3.27), encoded by (ECEC1738_RS16180 and ECEC1738_RS16185) or (WP_000052201.1 or ECEC1738_RS22055).
- 5-(beta-Formylethyl)-4,6-dihydroxypicolinate + H2O + NADP+ <=> 5-(beta-Carboxyethyl)-4,6-dihydroxypicolinate + 2 H+ + NADPH in the cytosol. 5-(2-Formylethyl)-4,6-dihydroxypicolinate: NADP+ Oxidoreductase, encoded by WP_000799956.1 or ECEC1738_RS04720.
- 5-(beta-Formylethyl)-4,6-dihydroxypicolinate + H2O + NAD+ <=> 5-(beta-Carboxyethyl)-4,6-dihydroxypicolinate + 2 H+ + NADH in the cytosol. 5-(2-Formylethyl)-4,6-dihydroxypicolinate: NAD+ Oxidoreductase, encoded by ECEC1738_RS04720 or WP_000799956.1.
- 2 3-hydroxyanthranilate + 4 O2 => Cinnavalininate + 2 Hydrogen peroxide + 4 H+ + 2 superoxide in the cytosol. Catalase (EC 1.11.1.6), encoded by ECEC1738_RS13795 or WP_000488340.1 or ECEC1738_RS25100.
- cis,cis-2-amino-3-(3-oxoprop-1-enyl)but-2-enedioate + H+ => 2-aminomuconate 6-semialdehyde(1-) + CO2 in the cytosol. Picolinic Acid Decarboxylase (EC 4.1.1.45), encoded by WP_001301499.1.